One subsystem of filtered-Reactions.tbl (DriesClose/Validation-PaRMMoSaHN), a genome-scale metabolic model of an organism or community that the file does not name: 20 reactions and 7 genes.

1. Adenosine aminohydrolase, EC 3.5.4.4
   H2O + H+ + Adenosine → NH3 + Inosine  (cytosol)
   Genes: EABAIN_01655

2. inosine:phosphate alpha-D-ribosyltransferase, EC 2.4.2.1
   Phosphate + Inosine ⇌ Ribose 1-phosphate + HYXN  (cytosol)
   Genes: EABAIN_05330

3. IMP:diphosphate phospho-D-ribosyltransferase, EC 2.4.2.8
   PRPP + HYXN → PPi + H+ + IMP  (cytosol)
   Genes: EABAIN_00100 or EABAIN_07840

4. Deoxyinosine:orthophosphate ribosyltransferase, EC 2.4.2.2, 2.4.2.4
   Phosphate + Deoxyinosine ⇌ HYXN + deoxyribose-1-phosphate  (cytosol)
   Genes: EABAIN_05330 or EABAIN_07435

5. Deoxyguanosine:orthophosphate ribosyltransferase, EC 2.4.2.2, 2.4.2.4
   Phosphate + Deoxyguanosine ⇌ Guanine + deoxyribose-1-phosphate  (cytosol)
   Genes: EABAIN_05330 or EABAIN_07435

6. GMP:diphosphate 5-phospho-alpha-D-ribosyltransferase, EC 2.4.2.7
   PRPP + Guanine → PPi + H+ + GMP  (cytosol)
   Genes: EABAIN_00100 or EABAIN_03250 or EABAIN_06105 or EABAIN_07840

7. guanosine:phosphate alpha-D-ribosyltransferase, EC 2.4.2.1
   Phosphate + Guanosine ⇌ Ribose 1-phosphate + Guanine  (cytosol)
   Genes: EABAIN_05330

8. Adenosine:phosphate alpha-D-ribosyltransferase, EC 2.4.2.1
   Phosphate + Adenosine ⇌ Adenine + Ribose 1-phosphate  (cytosol)
   Genes: EABAIN_05330

9. AMP:diphosphate phospho-D-ribosyltransferase, EC 2.4.2.7
   PRPP + Adenine → PPi + H+ + AMP  (cytosol)
   Genes: EABAIN_00100 or EABAIN_03250 or EABAIN_07840

10. Deoxyadenosine:orthophosphate ribosyltransferase, EC 2.4.2.1
   Phosphate + Deoxyadenosine ⇌ Adenine + deoxyribose-1-phosphate  (cytosol)
   Genes: EABAIN_05330

11. deoxyuridine:orthophosphate 2-deoxy-D-ribosyltransferase, EC 2.4.2.2, 2.4.2.4
   Phosphate + Deoxyuridine ⇌ Uracil + deoxyribose-1-phosphate  (cytosol)
   Genes: EABAIN_05330 or EABAIN_07435

12. purine-nucleoside:phosphate ribosyltransferase, EC 2.4.2.1
   Phosphate + Nebularine ⇌ Ribose 1-phosphate + Purine  (cytosol)
   Genes: EABAIN_05330

13. N-Ribosylnicotinamide:orthophosphate ribosyltransferase, EC 2.4.2.1
   Phosphate + N-Ribosylnicotinamide → H+ + Ribose 1-phosphate + Nicotinamide  (cytosol)
   Genes: EABAIN_05330

14. Nicotinate D-ribonucleoside:orthophosphate ribosyltransferase, EC 2.4.2.1
   Phosphate + Nicotinate D-ribonucleoside → H+ + Ribose 1-phosphate + Niacin  (cytosol)
   Genes: EABAIN_05330

15. Xanthosine:orthophosphate ribosyltransferase, EC 2.4.2.1
   Phosphate + Xanthosine → Ribose 1-phosphate + XAN  (cytosol)
   Genes: EABAIN_05330

16. XMP:pyrophosphate phosphoribosyltransferase, EC 2.4.2.22
   PRPP + XAN → PPi + H+ + XMP  (cytosol)
   Genes: EABAIN_00100 or EABAIN_06105 or EABAIN_07840

17. Deoxyadenosine aminohydrolase, EC 3.5.4.4
   H2O + H+ + Deoxyadenosine → NH3 + Deoxyinosine  (cytosol)
   Genes: EABAIN_01655

18. 6-thioinosine 5'-monophosphate:diphosphate phospho-D-ribosyltransferase, EC 2.4.2.8
   PRPP + Mercaptopurine ⇌ PPi + 6-Thioinosine 5'-monophosphate  (cytosol)
   Genes: EABAIN_00100 or EABAIN_07840

19. 6-methylthiopurine 5'-monophosphate ribonucleotide:diphosphate phospho-D-ribosyltransferase, EC 2.4.2.8
   PRPP + 6-Methylmercaptopurine → PPi + 6-Methylthioinosine-5'-monophosphate  (cytosol)
   Genes: EABAIN_00100 or EABAIN_07840

20. 6-thioguanosine monophosphate:diphosphate phospho-D-ribosyltransferase, EC 2.4.2.8
   PRPP + Thioguanine ⇌ PPi + 6-Thioguanosine monophosphate  (cytosol)
   Genes: EABAIN_00100 or EABAIN_07840

Genes: EABAIN_00100, EABAIN_03250, EABAIN_07840, EABAIN_06105, EABAIN_01655, EABAIN_05330, EABAIN_07435

Subsystem: adenine and adenosine salvage III